Lactobacillus delbrueckii subsp. bulgaricus ATCC BAA-365 (Tjmoutinho/Lactobacillus): Glycerophospholipid metabolism
Organism: Lactobacillus delbrueckii subsp. bulgaricus
9 reactions and 13 genes.
The model file names no subsystems; reactions are grouped by the subsystem or pathway that their identifiers have in BiGG, VMH, KEGG or MetaCyc, so a group may be only a fragment of its pathway.

1. sn-Glycero-3-phosphocholine glycerophosphohydrolase, EC 3.1.4.2, 3.1.4.46
   H2O + Glycerophosphocholine → H+ + Glycerol-3-phosphate + Choline  (cytosol)
   Genes: 321956_._7_._peg_._1708 or 321956_._7_._peg_._1710

2. sn-Glycerol-3-phosphate:NADP+ 2-oxidoreductase, EC 1.1.1.94
   NADP + Glycerol-3-phosphate ⇌ NADPH + H+ + Glycerone-phosphate  (cytosol)
   Genes: (321956_._7_._peg_._1741 or 321956_._7_._peg_._546) or (321956_._7_._peg_._1741 or 321956_._7_._peg_._546)

3. sn-Glycerol-3-phosphate:NAD+ 2-oxidoreductase, EC 1.1.1.8, 1.1.1.94
   NAD + Glycerol-3-phosphate ⇌ NADH + H+ + Glycerone-phosphate  (cytosol)
   Genes: (321956_._7_._peg_._1741 or 321956_._7_._peg_._546) or (321956_._7_._peg_._1741 or 321956_._7_._peg_._546)

4. Acyl-CoA:glycerone-phosphate O-acyltransferase, EC 2.3.1.42
   Glycerone-phosphate + Acyl-CoA ⇌ CoA + Acylglycerone phosphate  (cytosol)
   Genes: 321956_._7_._peg_._1065 or 321956_._7_._peg_._1066 or 321956_._7_._peg_._1067 or 321956_._7_._peg_._1329 or 321956_._7_._peg_._88

5. sn-Glycero-3-phosphoethanolamine glycerophosphohydrolase, EC 3.1.4.2, 3.1.4.46
   H2O + Glycerophosphoethanolamine ⇌ H+ + Glycerol-3-phosphate + Aminoethanol  (cytosol)
   Genes: 321956_._7_._peg_._1708 or 321956_._7_._peg_._1710

6. CTP:sn-glycerol-3-phosphate cytidylyltransferase, EC 2.7.7.39
   CTP + Glycerol-3-phosphate ⇌ PPi + CDPglycerol  (cytosol)
   Genes: 321956_._7_._peg_._1719

7. ethanolamine ammonia-lyase (acetaldehyde-forming), EC 4.3.1.7
   Aminoethanol ⇌ NH3 + Acetaldehyde  (cytosol)
   Genes: 321956_._7_._peg_._1317

8. ATP:choline phosphotransferase, EC 2.7.1.32
   ATP + Choline ⇌ ADP + H+ + Phosphocholine  (cytosol)
   Genes: 321956_._7_._peg_._884

9. CTP:ethanolamine-phosphate cytidylyltransferase, EC 2.7.7.14
   CTP + Phosphoethanolamine ⇌ PPi + CDPethanolamine  (cytosol)
   Genes: 321956_._7_._peg_._1369